Fructose and mannose metabolism - Wolbachia endosymbiont of Oryzaephilus surinamensis
KEGG pathway ssiv00051
Organism: Wolbachia endosymbiont of Oryzaephilus surinamensis (Prokaryotes > Bacteria > Alphaproteobacteria > Wolbachia)
Projected from a reference pathway through KEGG orthologs, so not all of it need apply to this organism.
Class: Metabolism > Carbohydrate metabolism

[Reactions]
D-Mannose 6-phosphate <=> D-Mannose 1-phosphate (R01818, EC 5.4.2.8). Catalysed by phosphomannomutase: MJ631_04355.
D-Fructose 1,6-bisphosphate => D-Fructose 6-phosphate. D-Fructose 1,6-bisphosphate + H2O <=> D-Fructose 6-phosphate + Orthophosphate (R00762, EC 3.1.3.11). Catalysed by fructose-1,6-bisphosphatase II: glpX (MJ631_02245).
D-Fructose 1,6-bisphosphate <=> D-Glyceraldehyde 3-phosphate. D-Fructose 1,6-bisphosphate <=> Glycerone phosphate + D-Glyceraldehyde 3-phosphate (R01068, EC 4.1.2.13). Catalysed by fructose-bisphosphate aldolase, class I: MJ631_04630.
D-Glyceraldehyde 3-phosphate <=> Glycerone phosphate (R01015, EC 5.3.1.1). Catalysed by triosephosphate isomerase (TIM): MJ631_00130.
D-Fructose 1-phosphate <=> Glycerone phosphate + D-Glyceraldehyde (R02568, EC 4.1.2.13). Catalysed by fructose-bisphosphate aldolase, class I: MJ631_04630.
